BPE_RA2 (Devlin-Moyer/macaw): Fatty acid elongation
Organism: an organism or community that the file does not name
18 reactions and 22 genes.

1. butanoyl-CoA:acetyl-CoA C-butanoyltransferase, EC 2.3.1.9, 2.3.1.16
   Acetyl-CoA + Butanoyl-CoA ⇌ CoA + 3-Oxohexanoyl-CoA  (system)
   Genes: BP0447 or BP0422 or BP2059 or BP0668

2. (S)-hydroxyhexanoyl-CoA:NAD+ oxidoreductase, EC 1.1.1.35, 1.1.1.211
   NAD+ + (S)-Hydroxyhexanoyl-CoA ⇌ NADH + H+ + 3-Oxohexanoyl-CoA  (system)
   Genes: BP0669

3. Octanoyl-CoA:acetyl-CoA C-acyltransferase, EC 2.3.1.16
   Acetyl-CoA + Octanoyl-CoA ⇌ CoA + 3-Oxodecanoyl-CoA  (system)
   Genes: BP2059 or BP0668

4. (S)-hydroxydecanoyl-CoA:NAD+ oxidoreductase, EC 1.1.1.35, 1.1.1.211
   NAD+ + (S)-Hydroxydecanoyl-CoA ⇌ NADH + H+ + 3-Oxodecanoyl-CoA  (system)
   Genes: BP0669

5. Lauroyl-CoA:acetyl-CoA C-acyltransferase, EC 2.3.1.16
   Acetyl-CoA + Lauroyl-CoA ⇌ CoA + 3-Oxotetradecanoyl-CoA  (system)
   Genes: BP2059 or BP0668

6. (S)-3-Hydroxytetradecanoyl-CoA:NAD+ oxidoreductase, EC 1.1.1.35, 1.1.1.211
   NAD+ + (S)-3-Hydroxytetradecanoyl-CoA ⇌ NADH + 3-Oxotetradecanoyl-CoA  (system)
   Genes: BP0669

7. myristoyl-CoA:acetylCoA C-myristoyltransferase, EC 2.3.1.16, 2.3.1.155
   Acetyl-CoA + Tetradecanoyl-CoA ⇌ CoA + 3-Oxopalmitoyl-CoA  (system)
   Genes: BP2059 or BP0668

8. (S)-3-Hydroxyhexadecanoyl-CoA:NAD+ oxidoreductase, EC 1.1.1.35, 1.1.1.211
   NAD+ + (S)-3-Hydroxyhexadecanoyl-CoA ⇌ NADH + H+ + 3-Oxopalmitoyl-CoA  (system)
   Genes: BP0669

9. (S)-3-Hydroxydodecanoyl-CoA hydro-lyase, EC 4.2.1.17, 4.2.1.74
   (S)-3-Hydroxydodecanoyl-CoA ⇌ H2O + 2-trans-Dodecenoyl-CoA  (system)
   Genes: BP0627 or BP0635 or BP3706 or BP1782 or BP2093 or BP1446 or BP0029 or BP0417 or BP0662 or BP3844 or BP3304 or BP0145 or BP2063 or BP0309 or BP3305 or BP3848 or BP0534

10. (S)-3-Hydroxyhexadecanoyl-CoA hydro-lyase, EC 4.2.1.17, 4.2.1.74
   (S)-3-Hydroxyhexadecanoyl-CoA ⇌ H2O + trans-Hexadec-2-enoyl-CoA  (system)
   Genes: BP0627 or BP0635 or BP3706 or BP1782 or BP2093 or BP1446 or BP0029 or BP0417 or BP0662 or BP3844 or BP3304 or BP0145 or BP2063 or BP0309 or BP3305 or BP3848 or BP0534

11. (S)-3-Hydroxytetradecanoyl-CoA hydro-lyase, EC 4.2.1.17, 4.2.1.74
   (S)-3-Hydroxytetradecanoyl-CoA ⇌ H2O + trans-Tetradec-2-enoyl-CoA  (system)
   Genes: BP0627 or BP0635 or BP3706 or BP1782 or BP2093 or BP1446 or BP0029 or BP0417 or BP0662 or BP3844 or BP3304 or BP0145 or BP2063 or BP0309 or BP3305 or BP3848 or BP0534

12. (S)-3-hydroxydodecanoyl-CoA:NAD+ oxidoreductase, EC 1.1.1.35, 1.1.1.211
   NAD+ + (S)-3-Hydroxydodecanoyl-CoA ⇌ NADH + H+ + 3-Oxododecanoyl-CoA  (system)
   Genes: BP0669

13. Decanoyl-CoA:acetyl-CoA C-acyltransferase, EC 2.3.1.16
   Acetyl-CoA + Decanoyl-CoA ⇌ CoA + 3-Oxododecanoyl-CoA  (system)
   Genes: BP2059 or BP0668

14. (S)-Hydroxydecanoyl-CoA hydro-lyase, EC 4.2.1.17, 4.2.1.74
   (S)-Hydroxydecanoyl-CoA ⇌ H2O + trans-Dec-2-enoyl-CoA  (system)
   Genes: BP0627 or BP0635 or BP3706 or BP1782 or BP2093 or BP1446 or BP0029 or BP0417 or BP0662 or BP3844 or BP3304 or BP0145 or BP2063 or BP0309 or BP3305 or BP3848 or BP0534

15. (S)-hydroxyoctanoyl-CoA:NAD+ oxidoreductase, EC 1.1.1.35, 1.1.1.211
   NAD+ + (S)-3-Hydroxyoctanoyl-CoA ⇌ NADH + H+ + 3-Oxooctanoyl-CoA  (system)
   Genes: BP0669

16. Hexanoyl-CoA:acetyl-CoA C-acyltransferase, EC 2.3.1.16
   Acetyl-CoA + Hexanoyl-CoA ⇌ CoA + 3-Oxooctanoyl-CoA  (system)
   Genes: BP2059 or BP0668

17. (S)-Hydroxyoctanoyl-CoA hydro-lyase, EC 4.2.1.17, 4.2.1.74
   (S)-3-Hydroxyoctanoyl-CoA ⇌ H2O + trans-Oct-2-enoyl-CoA  (system)
   Genes: BP0627 or BP0635 or BP3706 or BP1782 or BP2093 or BP1446 or BP0029 or BP0417 or BP0662 or BP3844 or BP3304 or BP0145 or BP2063 or BP0309 or BP3305 or BP3848 or BP0534

18. (S)-Hydroxyhexanoyl-CoA hydro-lyase, EC 4.2.1.17, 4.2.1.74
   (S)-Hydroxyhexanoyl-CoA ⇌ H2O + trans-Hex-2-enoyl-CoA  (system)
   Genes: BP0627 or BP0635 or BP3706 or BP1782 or BP2093 or BP1446 or BP0029 or BP0417 or BP0662 or BP3844 or BP3304 or BP0145 or BP2063 or BP0309 or BP3305 or BP3848 or BP0534

Genes: BP0447, BP0422, BP2059, BP0668, BP0627, BP0635, BP3706, BP1782, BP2093, BP1446, BP0029, BP0417, BP0662, BP3844, BP3304, BP0145, BP2063, BP0309, BP3305, BP3848, BP0534, BP0669